Exchange and demand reactions in Pseudoalteromonas translucida TAC125
Subsystem of Pseudoalteromonas_haloplanktis_TAC125_SEED_model (yw595/SEED), a genome-scale metabolic model of Pseudoalteromonas translucida TAC125. It holds 72 reactions.

Boundary reactions, extracellular, both ways: Urea; Uridine; Deoxyinosine; Na+_Na; met-L-ala-L; HYXN; Thymidine; Deoxycytidine; Choline; Maltose; Ca2+; Vitamin B12r; H2O; ala-L-glu-L; chromate; Deoxyuridine; gly-asp-L; Gly-Cys; Myristic acid; gly-pro-L; L-Lactate; Sulfate; Cytidine; L-Glutamate; Amylotriose; Gly-Phe; Uracil; Vitamin B12; Phosphate; Gly-Tyr; Glycerol; NH3; Fe2+; Mn2+; Gly-Met; Mg_Mg; ala-L-Thr-L; ocdca; H+; Zn2+; Gly-Leu; Co2+; Gly-Gln; Deoxyadenosine; L-Proline; Ala-Leu; O2; Cu2+; Glycine; Palmitate; Cd2+; Cbl; Hg2+; CO2; L-alanylglycine; K+; Ala-His; Spermidine; BET; ala-L-asp-L; Cl-; Adenosine; gly-glu-L; Deoxyguanosine; Maltohexaose; gly-asn-L; fe3; Inosine; Pb; Cys-Gly; Ala-Gln.
Boundary reactions, cytosol, both ways: Biomass.